Drug metabolism - other enzymes in [Bacteroides] sp. 43 108 (metagenomic species pangenome msp_0646)
Subsystem of Gut microbiome atlas model msp_0646, a genome-scale metabolic model of [Bacteroides] sp. 43 108 (metagenomic species pangenome msp_0646). It holds 10 reactions.
The model file names no subsystems; reactions are grouped by the subsystem or pathway that their identifiers have in BiGG, VMH, KEGG or MetaCyc, so a group may be only a fragment of its pathway.

reaction | equation | compartment | EC | gene rule | PMID
rxn11749: 5'-deoxy-5-fluorocytidine aminohydrolase | NH3 + Doxifluridine -> H2O + H+ + 5'-Deoxy-5-fluorocytidine | cytosol | 3.5.4.5 | - | -
rxn11757: 5-fluorouridine:phosphate alpha-D-ribosyltransferase | Ribose 1-phosphate + 5-FU <-> Phosphate + H+ + 5-Fluorouridine | cytosol | 2.4.2.3 | - | -
rxn11760: ATP:5-fluorouridine 5'-phosphotransferase | ATP + 5-Fluorouridine <-> ADP + 5-Fluorouridine monophosphate | cytosol | 2.7.1.48 | - | -
rxn11759: 5-fluorouridine monophosphate:diphosphate | PRPP + 5-FU -> PPi + 5-Fluorouridine monophosphate | cytosol | 2.4.2.10 | - | -
rxn11765: 6-thioinosine 5'-monophosphate:diphosphate | PRPP + Mercaptopurine <-> PPi + 6-Thioinosine 5'-monophosphate | cytosol | 2.4.2.8 | - | -
rxn11768: 6-thioinosine 5'-monophosphate:NAD+ oxidoreductase | H2O + NAD + 6-Thioinosine 5'-monophosphate <-> NADH + H+ + 6-Thioxanthine 5'-monophosphate | cytosol | 1.1.1.205 | - | -
rxn11766: 6-methylthiopurine 5'-monophosphate ribonucleotide:diphosphate | PRPP + 6-Methylmercaptopurine -> PPi + 6-Methylthioinosine-5'-monophosphate | cytosol | 2.4.2.8 | - | -
rxn11773: 6-thioguanosine monophosphate:diphosphate | PRPP + Thioguanine <-> PPi + 6-Thioguanosine monophosphate | cytosol | 2.4.2.8 | - | -
rxn11772: 6-thioxanthine 5'-monophosphate:L-glutamine amido-ligase | PPi + AMP + L-Glutamate + H+ + 6-Thioguanosine monophosphate -> H2O + ATP + L-Glutamine + 6-Thioxanthine 5'-monophosphate | cytosol | 6.3.5.2 | - | -
rxn11788: SN38 glucuronide glucuronosohydrolase | H2O + SN-38G -> Glucuronate + SN-38 | cytosol | 3.2.1.31 | - | -